Murein Biosynthesis in Escherichia coli str. K-12 substr. MG1655
Subsystem of iML1515_NMN_ED_anaerobic (SystemsBioinformatics/CatProductsAnalysis), a genome-scale metabolic model of Escherichia coli str. K-12 substr. MG1655. It holds 15 reactions and 19 genes.
The model file names no subsystems; reactions are grouped by the subsystem or pathway that their identifiers have in BiGG, VMH, KEGG or MetaCyc, so a group may be only a fragment of its pathway.

1. Murein polymerizing transglycosylase (MPTG)
   2 Undecaprenyl-diphospho-N-acetylmuramoyl-(N-acetylglucosamine)-L-ala-D-glu-meso-2,6-diaminopimeloyl-D-ala-D-ala [cytosol] → 2 H+ [cytosol] + Two linked disacharide pentapeptide murein units (uncrosslinked, middle of chain) [periplasm] + 2 Undecaprenyl diphosphate [cytosol]
   Genes: (murJ and ftsW and mtgA) or (mrcA and murJ and ftsW) or (pbpC and murJ and ftsW) or (mrcB and murJ and ftsW)

2. Murein polymerizing transglycosylase 2 (three linked units) (MPTG2)
   Two linked disacharide pentapeptide murein units (uncrosslinked, middle of chain) [periplasm] + Undecaprenyl-diphospho-N-acetylmuramoyl-(N-acetylglucosamine)-L-ala-D-glu-meso-2,6-diaminopimeloyl-D-ala-D-ala [cytosol] → H+ [cytosol] + Three linked disacharide pentapeptide murein units (uncrosslinked, middle of chain) [periplasm] + Undecaprenyl diphosphate [cytosol]
   Genes: (mrcB and murJ and ftsW) or (murJ and ftsW and mtgA) or (mrcA and murJ and ftsW) or (pbpC and murJ and ftsW)

3. Murein crosslinking transpeptidase 1A:(A2pm->D-ala) (periplasm) (MCTP2App)
   Three linked disacharide pentapeptide murein units (uncrosslinked, middle of chain) → 2 D-Alanine + Three disacharide linked murein units (pentapeptide crosslinked tetrapeptide (A2pm->D-ala) tetrapeptide corsslinked tetrapeptide (A2pm->D-ala)) (middle of chain)  (periplasm)
   Genes: (mrdA and ftsI and mrcA) or (mrdA and ftsI and mrcB)

4. Murein D,D-carboxypeptidase (murein5px4px4p) (periplasm) (MDDCP2pp), EC 3.4.16.4
   H2O + Three disacharide linked murein units (pentapeptide crosslinked tetrapeptide (A2pm->D-ala) tetrapeptide corsslinked tetrapeptide (A2pm->D-ala)) (middle of chain) → D-Alanine + Three disacharide linked murein units (tetrapeptide crosslinked tetrapeptide (A2pm->D-ala) & tetrapeptide corsslinked tetrapeptide (A2pm->D-ala)) (middle of chain)  (periplasm)
   Genes: dacA or dacB or dacC or dacD or yfeW or ampH

5. Murein crosslinking transpeptidase 1A:(A2pm->D-ala) (periplasm) (MCTP1App)
   Two linked disacharide pentapeptide murein units (uncrosslinked, middle of chain) → D-Alanine + Two disacharide linked murein units, pentapeptide crosslinked tetrapeptide (A2pm->D-ala) (middle of chain)  (periplasm)
   Genes: (mrdA and ftsI and mrcA) or (mrdA and ftsI and mrcB)

6. Murein D,D-carboxypeptidase (murein5px4p) (periplasm) (MDDCP1pp), EC 3.4.16.4
   H2O + Two disacharide linked murein units, pentapeptide crosslinked tetrapeptide (A2pm->D-ala) (middle of chain) → D-Alanine + Two disacharide linked murein units, tetrapeptide corsslinked tetrapeptide (A2pm->D-ala) (middle of chain)  (periplasm)
   Genes: dacA or dacB or dacC or dacD or ampH or yfeW

7. Murein L,D-carboxypeptidase (murein5px4p) (periplasm) (MLDCP1App), EC 3.4.17.13
   H2O + Two disacharide linked murein units, pentapeptide crosslinked tetrapeptide (A2pm->D-ala) (middle of chain) → D-Alanyl-D-alanine + Two disacharide linked murein units, tripeptide crosslinked tetrapeptide (A2pm->D-ala) (middle of chain)  (periplasm)
   Genes: ldtD or ldtA or ldtC or ldtE or ldtB

8. Murein crosslinking transpeptidase 1B:(A2pm->A2pm) (periplasm) (MCTP1Bpp)
   Two linked disacharide pentapeptide murein units (uncrosslinked, middle of chain) → D-Alanyl-D-alanine + Two disacharide linked murein units, pentapeptide corsslinked tripeptide (A2pm->A2pm) (middle of chain)  (periplasm)
   Genes: ldtE or ldtD

9. Murein L,D-carboxypeptidase (murein5px3p) (periplasm) (MLDCP3App), EC 3.4.17.13
   H2O + Two disacharide linked murein units, pentapeptide corsslinked tripeptide (A2pm->A2pm) (middle of chain) → D-Alanyl-D-alanine + Two disacharide linked murein units, tripeptide crosslinked tripeptide (A2pm->A2pm) (middle of chain)  (periplasm)
   Genes: ldtD or ldtA or ldtC or ldtE or ldtB

10. Murein D,D-carboxypeptidase (murein5p5p) (periplasm) (MDDCP3pp), EC 3.4.16.4
   H2O + Two linked disacharide pentapeptide murein units (uncrosslinked, middle of chain) → D-Alanine + Two linked disacharide pentapeptide and tetrapeptide murein units (uncrosslinked, middle of chain)  (periplasm)
   Genes: dacA or dacB or dacC or dacD or yfeW or ampH

11. Murein D,D-carboxypeptidase (murein5p4p) (periplasm) (MDDCP4pp), EC 3.4.16.4
   H2O + Two linked disacharide pentapeptide and tetrapeptide murein units (uncrosslinked, middle of chain) → D-Alanine + Two linked disacharide tetrapeptide murein units (uncrosslinked, middle of chain)  (periplasm)
   Genes: dacA or dacB or dacC or dacD or yfeW or ampH

12. Murein L,D-carboxypeptidase (murein4p4p) (periplasm) (MLDCP1Bpp), EC 3.4.17.13
   H2O + Two linked disacharide tetrapeptide murein units (uncrosslinked, middle of chain) → D-Alanine + Two linked disacharide tetrapeptide and tripeptide murein units (uncrosslinked, middle of chain)  (periplasm)
   Genes: ldtD or ldtA or ldtC or ldtE or ldtB

13. Murein L,D-carboxypeptidase (murein4p3p) (periplasm) (MLDCP2Bpp), EC 3.4.17.13
   H2O + Two linked disacharide tetrapeptide and tripeptide murein units (uncrosslinked, middle of chain) → D-Alanine + Two linked disacharide tripeptide murein units (uncrosslinked, middle of chain)  (periplasm)
   Genes: ldtC or ldtB or ldtA or ldtE or ldtD

14. Murein L,D-carboxypeptidase (murein5p5p) (periplasm) (MLDCP2App), EC 3.4.17.13
   H2O + Two linked disacharide pentapeptide murein units (uncrosslinked, middle of chain) → D-Alanyl-D-alanine + Two linked disacharide pentapeptide and tripeptide murein units (uncrosslinked, middle of chain)  (periplasm)
   Genes: ldtC or ldtE or ldtB or ldtD or ldtA

15. Murein D,D-carboxypeptidase (murein5p3p) (periplasm) (MDDCP5pp), EC 3.4.16.4
   H2O + Two linked disacharide pentapeptide and tripeptide murein units (uncrosslinked, middle of chain) → D-Alanine + Two linked disacharide tetrapeptide and tripeptide murein units (uncrosslinked, middle of chain)  (periplasm)
   Genes: dacA or dacB or dacC or dacD or yfeW or ampH